Pathway: Protein export - Brevundimonas sp. DS20
KEGG pathway brd03060
Organism: Brevundimonas sp. DS20 (Prokaryotes > Bacteria > Alphaproteobacteria > Brevundimonas)
Derived from the reference map by orthology, which does not show that the pathway is active here.
Class: Genetic Information Processing > Folding, sorting and degradation

The protein export is the active transport of proteins from the cytoplasm to the exterior of the cell, or to the periplasmic compartment in Gram-negative bacteria. The sec dependent pathway is the general protein export system that transports newly synthesized proteins into or across the cell membrane. The translocation channel is formed from a conserved trimeric membrane protein complex, called the Sec61/SecY complex. The twin-arginine translocation (Tat) pathway is another protein transport system that transports folded proteins in bacteria, archaea, and chloroplasts. Many Tat systems comprise three functionally different membrane proteins, TatA, TatB, and TatC, but TatA and TatE seem to have overlapping functions, with TatA having by far the more important role.

Genes
JL11_09565: preprotein translocase subunit SecY [K03076]
JL11_12840: preprotein translocase subunit SecE [K03073]
JL11_10205: preprotein translocase subunit SecG [K03075]
JL11_12005: preprotein translocase subunit SecD [K03072]
JL11_12000: preprotein translocase subunit SecF [K03074]
JL11_12010: preprotein translocase subunit YajC [K03210]
JL11_04105: preprotein translocase YidC [K03217]
JL11_02670: preprotein translocase subunit SecA [K03070; EC 7.4.2.8]
JL11_03320: preprotein translocase subunit SecB [K03071]
JL11_01010: RNA-binding protein [K03106; EC 3.6.5.4]
JL11_00910: signal recognition particle-docking protein FtsY [K03110]
JL11_11440: preprotein translocase subunit TatA [K03116]
JL11_11445: preprotein translocase subunit TatB [K03117]
JL11_11450: MttB family protein [K03118]
JL11_08935: signal peptidase I [K03100; EC 3.4.21.89]
JL11_11190: signal peptidase [K03100; EC 3.4.21.89]
JL11_10780: signal peptidase II [K03101; EC 3.4.23.36]
JL11_14390: signal peptidase II [K03101; EC 3.4.23.36]
